A KEGG organism pathway
Organism: Methylocaldum szegediense (Prokaryotes > Bacteria > other Gammaproteobacteria > Methylocaldum)
Projected from a reference pathway through KEGG orthologs, so not all of it need apply to this organism.

## Reaction sequence 1
(1) D-Fructose 6-phosphate => D-Glucosamine 6-phosphate. L-Glutamine + D-Fructose 6-phosphate <=> L-Glutamate + D-Glucosamine 6-phosphate (R00768, EC 2.6.1.16). Catalysed by glutamine---fructose-6-phosphate transaminase (isomerizing): glmS (MSZNOR_3023).
(2) D-Glucosamine 6-phosphate => alpha-D-Glucosamine 1-phosphate. alpha-D-Glucosamine 1-phosphate <=> D-Glucosamine 6-phosphate (R02060, EC 5.4.2.10). Catalysed by phosphoglucosamine mutase: glmM (MSZNOR_0219).
(3) alpha-D-Glucosamine 1-phosphate => N-Acetyl-alpha-D-glucosamine 1-phosphate. Acetyl-CoA + alpha-D-Glucosamine 1-phosphate <=> CoA + N-Acetyl-alpha-D-glucosamine 1-phosphate (R05332, EC 2.3.1.157). Catalysed by bifunctional UDP-N-acetylglucosamine pyrophosphorylase / glucosamine-1-phosphate N-acetyltransferase: glmU (MSZNOR_3024).
(4) N-Acetyl-alpha-D-glucosamine 1-phosphate => UDP-N-acetyl-alpha-D-glucosamine. UTP + N-Acetyl-alpha-D-glucosamine 1-phosphate <=> Diphosphate + UDP-N-acetyl-alpha-D-glucosamine (R00416, EC 2.7.7.23). Catalysed by bifunctional UDP-N-acetylglucosamine pyrophosphorylase / glucosamine-1-phosphate N-acetyltransferase: glmU.
(5) UDP-N-acetyl-alpha-D-glucosamine => UDP-N-acetyl-3-(1-carboxyvinyl)-D-glucosamine. Phosphoenolpyruvate + UDP-N-acetyl-alpha-D-glucosamine <=> UDP-N-acetyl-3-(1-carboxyvinyl)-D-glucosamine + Orthophosphate (R00660, EC 2.5.1.7). Catalysed by UDP-N-acetylglucosamine 1-carboxyvinyltransferase: murA (MSZNOR_2034).
(6) UDP-N-acetyl-3-(1-carboxyvinyl)-D-glucosamine => UDP-N-acetylmuramate. UDP-N-acetylmuramate + NAD+ <=> UDP-N-acetyl-3-(1-carboxyvinyl)-D-glucosamine + NADH + H+ (R03191, EC 1.3.1.98). Catalysed by UDP-N-acetylmuramate dehydrogenase: murB (MSZNOR_4243). Alternatively: UDP-N-acetylmuramate + NADP+ <=> UDP-N-acetyl-3-(1-carboxyvinyl)-D-glucosamine + NADPH + H+ (R03192, EC 1.3.1.98). Catalysed by UDP-N-acetylmuramate dehydrogenase: murB.

## Reaction sequence 2
(1) D-Ribulose 5-phosphate => D-Arabinose 5-phosphate. D-Arabinose 5-phosphate <=> D-Ribulose 5-phosphate (R01530, EC 5.3.1.13). Catalysed by arabinose-5-phosphate isomerase: kdsD (MSZNOR_3887).
(2) D-Arabinose 5-phosphate => 3-Deoxy-D-manno-octulosonate 8-phosphate. 3-Deoxy-D-manno-octulosonate 8-phosphate + Orthophosphate <=> Phosphoenolpyruvate + D-Arabinose 5-phosphate + H2O (R03254, EC 2.5.1.55). Catalysed by 2-dehydro-3-deoxyphosphooctonate aldolase (KDO 8-P synthase): kdsA (MSZNOR_4504).
(3) 3-Deoxy-D-manno-octulosonate 8-phosphate => 3-Deoxy-D-manno-octulosonate. 3-Deoxy-D-manno-octulosonate 8-phosphate + H2O <=> 3-Deoxy-D-manno-octulosonate + Orthophosphate (R03350, EC 3.1.3.45). Catalysed by 3-deoxy-D-manno-octulosonate 8-phosphate phosphatase (KDO 8-P phosphatase): kdsC (MSZNOR_3886).
(4) 3-Deoxy-D-manno-octulosonate => CMP-3-deoxy-D-manno-octulosonate. CTP + 3-Deoxy-D-manno-octulosonate <=> Diphosphate + CMP-3-deoxy-D-manno-octulosonate (R03351, EC 2.7.7.38). Catalysed by 3-deoxy-manno-octulosonate cytidylyltransferase (CMP-KDO synthetase): kdsB (MSZNOR_0769).

## Reaction sequence 3
(1) D-Glucose 1-phosphate => dTDP-glucose. dTTP + D-Glucose 1-phosphate <=> Diphosphate + dTDP-glucose (R02328, EC 2.7.7.24). Catalysed by glucose-1-phosphate thymidylyltransferase: rfbA (MSZNOR_3874).
(2) dTDP-glucose => dTDP-4-oxo-6-deoxy-D-glucose. dTDP-glucose <=> dTDP-4-oxo-6-deoxy-D-glucose + H2O (R06513, EC 4.2.1.46). Catalysed by dTDP-glucose 4,6-dehydratase: rffG (MSZNOR_3875).
(3) dTDP-4-oxo-6-deoxy-D-glucose <=> dTDP-4-dehydro-beta-L-rhamnose (R06514, EC 5.1.3.13). Catalysed by dTDP-4-dehydrorhamnose 3,5-epimerase: rfbC (MSZNOR_3873).
(4) dTDP-4-dehydro-beta-L-rhamnose => dTDP-L-rhamnose. dTDP-L-rhamnose + NADP+ <=> dTDP-4-dehydro-beta-L-rhamnose + NADPH + H+ (R02777, EC 1.1.1.133). Catalysed by dTDP-4-dehydrorhamnose reductase: rfbD (MSZNOR_3872).

## Reaction sequence 4
(1) alpha-D-Glucose => alpha-D-Glucose 6-phosphate. ATP + alpha-D-Glucose <=> ADP + alpha-D-Glucose 6-phosphate (R01786, EC 2.7.1.2). Catalysed by glucokinase: glk (MSZNOR_3612).
(2) alpha-D-Glucose 6-phosphate => D-Glucose 1-phosphate. D-Glucose 1-phosphate <=> alpha-D-Glucose 6-phosphate (R00959, EC 5.4.2.2). Catalysed by phosphoglucomutase: pgm (MSZNOR_3405).
(3) D-Glucose 1-phosphate => UDP-glucose. UTP + D-Glucose 1-phosphate <=> Diphosphate + UDP-glucose (R00289, EC 2.7.7.9). Catalysed by UTP--glucose-1-phosphate uridylyltransferase: galU (MSZNOR_3546).

## Reaction sequence 5
(1) D-Fructose 6-phosphate <=> D-Mannose 6-phosphate. D-Mannose 6-phosphate <=> D-Fructose 6-phosphate (R00772, EC 5.3.1.8). Catalysed by mannose-1-phosphate guanylyltransferase / mannose-6-phosphate isomerase: cpsB (MSZNOR_0728).
(2) D-Mannose 6-phosphate <=> D-Mannose 1-phosphate (R01818, EC 5.4.2.8). Catalysed by phosphomannomutase: MSZNOR_4441; mannose-1-phosphate guanylyltransferase / phosphomannomutase: MSZNOR_0281.
(3) D-Mannose 1-phosphate => GDP-mannose. GTP + D-Mannose 1-phosphate <=> Diphosphate + GDP-mannose (R00885, EC 2.7.7.13). Catalysed by mannose-1-phosphate guanylyltransferase / mannose-6-phosphate isomerase: cpsB; mannose-1-phosphate guanylyltransferase / phosphomannomutase: MSZNOR_0281.

## Reaction sequence 6
(1) GDP-mannose => GDP-4-dehydro-6-deoxy-D-mannose. GDP-mannose <=> GDP-4-dehydro-6-deoxy-D-mannose + H2O (R00888, EC 4.2.1.47). Catalysed by GDPmannose 4,6-dehydratase: gmd (MSZNOR_1297), gmd (MSZNOR_3964).
(2) GDP-4-dehydro-6-deoxy-D-mannose => GDP-6-deoxy-D-talose. GDP-6-deoxy-D-talose + NAD+ <=> GDP-4-dehydro-6-deoxy-D-mannose + NADH + H+ (R03396, EC 1.1.1.135). Catalysed by GDP-6-deoxy-D-talose 4-dehydrogenase: MSZNOR_3963. Alternatively: GDP-6-deoxy-D-talose + NADP+ <=> GDP-4-dehydro-6-deoxy-D-mannose + NADPH + H+ (R03398, EC 1.1.1.135). Catalysed by GDP-6-deoxy-D-talose 4-dehydrogenase: MSZNOR_3963.

## Reaction sequence 7
(1) UDP-glucose => UDP-glucuronate. UDP-glucose + H2O + 2 NAD+ <=> UDP-glucuronate + 2 NADH + 2 H+ (R00286, EC 1.1.1.22). Catalysed by UDPglucose 6-dehydrogenase: udg (MSZNOR_0590).
(2) UDP-glucuronate <=> UDP-D-galacturonate (R01385, EC 5.1.3.6). Catalysed by UDP-glucuronate 4-epimerase: capI (MSZNOR_4092).

## Reaction sequence 8 (genes listed for only part of it)
(1) Sedoheptulose 7-phosphate <=> D-glycero-beta-D-manno-Heptose 7-phosphate (R05645, EC 5.3.1.28). Catalysed by D-sedoheptulose 7-phosphate isomerase: diaA (MSZNOR_2834), gmhA (MSZNOR_3943).
(2) D-glycero-beta-D-manno-Heptose 7-phosphate => D-glycero-beta-D-manno-Heptose 1,7-bisphosphate. ATP + D-glycero-beta-D-manno-Heptose 7-phosphate <=> ADP + D-glycero-beta-D-manno-Heptose 1,7-bisphosphate (R05646, EC 2.7.1.167). Catalysed by D-beta-D-heptose 7-phosphate kinase / D-beta-D-heptose 1-phosphate adenosyltransferase: hldE (MSZNOR_0510), hldE (MSZNOR_3944).
(3) D-glycero-beta-D-manno-Heptose 1,7-bisphosphate => D-glycero-beta-D-manno-Heptose 1-phosphate. D-glycero-beta-D-manno-Heptose 1,7-bisphosphate + H2O <=> D-glycero-beta-D-manno-Heptose 1-phosphate + Orthophosphate (R05647, EC 3.1.3.82). Catalysed by D-glycero-D-manno-heptose 1,7-bisphosphate phosphatase: MSZNOR_1848.
(4) D-glycero-beta-D-manno-Heptose 1-phosphate => ADP-D-glycero-beta-D-manno-heptose. ATP + D-glycero-beta-D-manno-Heptose 1-phosphate <=> Diphosphate + ADP-D-glycero-beta-D-manno-heptose (R05644, EC 2.7.7.70). Catalysed by D-beta-D-heptose 7-phosphate kinase / D-beta-D-heptose 1-phosphate adenosyltransferase: hldE.
(5) ADP-D-glycero-beta-D-manno-heptose => ADP-L-glycero-beta-D-manno-heptose. Reaction R05176. No gene is listed for this step.

## Reaction sequence 9 (genes listed for only part of it)
(1) 1,6-Anhydro-N-acetyl-beta-muramate => N-Acetylmuramic acid 6-phosphate. Reaction R12755. No gene is listed for this step.
(2) N-Acetylmuramic acid 6-phosphate => N-Acetylmuramate. N-Acetylmuramic acid 6-phosphate + H2O <=> N-Acetylmuramate + Orthophosphate (R11785, EC 3.1.3.105). Catalysed by N-acetyl-D-muramate 6-phosphate phosphatase: gph (MSZNOR_4921).
(3) N-Acetylmuramate => N-Acetylmuramic acid alpha-1-phosphate. N-Acetylmuramate + ATP <=> N-Acetylmuramic acid alpha-1-phosphate + ADP (R11024, EC 2.7.1.221). Catalysed by N-acetylmuramate 1-kinase: amgK (MSZNOR_3411).
(4) N-Acetylmuramic acid alpha-1-phosphate => UDP-N-acetylmuramate. N-Acetylmuramic acid alpha-1-phosphate + UTP <=> UDP-N-acetylmuramate + Diphosphate (R11025, EC 2.7.7.99). Catalysed by N-acetyl-alpha-D-muramate 1-phosphate uridylyltransferase: murU (MSZNOR_3412).

## Reaction sequence 10 (genes listed for only part of it)
(1) Sedoheptulose 7-phosphate <=> D-glycero-alpha-D-manno-Heptose 7-phosphate (R09769, EC 5.3.1.28). Catalysed by D-sedoheptulose 7-phosphate isomerase: diaA, gmhA.
(2) D-glycero-alpha-D-manno-Heptose 7-phosphate => D-glycero-alpha-D-manno-Heptose 1,7-bisphosphate. Reaction R09770. No gene is listed for this step.
(3) D-glycero-alpha-D-manno-Heptose 1,7-bisphosphate => D-glycero-alpha-D-manno-Heptose 1-phosphate. D-glycero-alpha-D-manno-Heptose 1,7-bisphosphate + H2O <=> D-glycero-alpha-D-manno-Heptose 1-phosphate + Orthophosphate (R09771, EC 3.1.3.83). Catalysed by D-glycero-D-manno-heptose 1,7-bisphosphate phosphatase: MSZNOR_1848.
(4) D-glycero-alpha-D-manno-Heptose 1-phosphate => GDP-D-glycero-alpha-D-manno-heptose. Reaction R09772. No gene is listed for this step.

## Reaction sequence 11 (genes listed for only part of it)
(1) UDP-N-acetyl-alpha-D-glucosamine => UDP-N-acetyl-2-amino-2-deoxy-D-glucuronate. UDP-N-acetyl-alpha-D-glucosamine + 2 NAD+ + H2O <=> UDP-N-acetyl-2-amino-2-deoxy-D-glucuronate + 2 NADH + 2 H+ (R00421, EC 1.1.1.136). Catalysed by UDP-N-acetyl-D-glucosamine/UDP-N-acetyl-D-galactosamine dehydrogenase: vipA (MSZNOR_4093).
(2) UDP-N-acetyl-2-amino-2-deoxy-D-glucuronate <=> UDP-N-acetyl-D-galactosaminuronic acid. Reaction R08706. No gene is listed for this step.
(3) From the substrate of step 1: UDP-N-acetyl-alpha-D-glucosamine <=> UDP-N-acetyl-D-galactosamine. Reaction R00418. No gene is listed for this step.
(4) UDP-N-acetyl-D-galactosamine => UDP-N-acetyl-D-galactosaminuronic acid. UDP-N-acetyl-D-galactosamine + 2 NAD+ + H2O <=> UDP-N-acetyl-D-galactosaminuronic acid + 2 NADH + 2 H+ (R06894, EC 1.1.1.-). Catalysed by UDP-N-acetyl-D-glucosamine/UDP-N-acetyl-D-galactosamine dehydrogenase: vipA.

## Further reactions
CDP-3,6-dideoxy-D-glucose <=> CDP-3,6-dideoxy-D-mannose (R04266, EC 5.1.3.10). Catalysed by CDP-paratose 2-epimerase: rfbE (MSZNOR_3929).
UDP-glucuronate => UDP-D-xylose. UDP-glucuronate <=> UDP-D-xylose + CO2 (R01384, EC 4.1.1.35). Catalysed by UDP-glucuronate decarboxylase: MSZNOR_3932.
GDP-4-dehydro-6-deoxy-D-mannose => GDP-L-fucose. GDP-L-fucose + NADP+ <=> GDP-4-dehydro-6-deoxy-D-mannose + NADPH + H+ (R05692, EC 1.1.1.271). Catalysed by GDP-L-fucose synthase: fcl (MSZNOR_1298).
UDP-N-acetyl-alpha-D-glucosamine <=> UDP-N-acetyl-D-mannosamine (R00420, EC 5.1.3.14). Catalysed by UDP-N-acetylglucosamine 2-epimerase (non-hydrolysing): wecB (MSZNOR_1368).
UDP-glucose <=> UDP-alpha-D-galactose (R00291, EC 5.1.3.2). Catalysed by UDP-glucose 4-epimerase: exoB (MSZNOR_4090).
D-Glucose 1-phosphate => ADP-glucose. ATP + D-Glucose 1-phosphate <=> Diphosphate + ADP-glucose (R00948, EC 2.7.7.27). Catalysed by glucose-1-phosphate adenylyltransferase: glgC (MSZNOR_0194), MSZNOR_4447.
dTDP-6-deoxy-beta-L-talose <=> dTDP-L-rhamnose (R10279, EC 5.1.3.25). Catalysed by dTDP-L-rhamnose 4-epimerase: MSZNOR_3930.
alpha-D-Glucose 6-phosphate <=> D-Fructose 6-phosphate (R13199, EC 5.3.1.9). Catalysed by glucose-6-phosphate isomerase: pgi (MSZNOR_3417).
N-Acetyl-D-glucosamine => N-Acetyl-alpha-D-glucosamine 1-phosphate. N-Acetyl-D-glucosamine + ATP <=> N-Acetyl-alpha-D-glucosamine 1-phosphate + ADP (R08968, EC 2.7.1.162, 2.7.1.-). Catalysed by N-acetylmuramate 1-kinase: amgK.
D-Fructose => D-Fructose 6-phosphate. ATP + D-Fructose <=> ADP + D-Fructose 6-phosphate (R00760, EC 2.7.1.4). Catalysed by fructokinase: MSZNOR_0275.

The pathway described above: Biosynthesis of nucleotide sugars - Methylocaldum szegediense
KEGG pathway msze01250
Class: Pathway map

## Modules complete in this genome
CMP-KDO biosynthesis, ribulose-5P => CMP-KDO (M00063)
UDP-Glc biosynthesis, Glc => UDP-Glc (M00549)
dTDP-L-Rha biosynthesis, Glc-1P => dTDP-L-Rha (M00793)
UDP-GlcNAc biosynthesis, prokaryotes, Fru-6P => UDP-GlcNAc (M00909)
UDP-MurNAc biosynthesis, Fru-6P => UDP-MurNAc (M00995)
GDP-L-Fuc biosynthesis, GDP-Man => GDP-L-Fuc (M01016)
UDP-GlcA/GalA biosynthesis, UDP-Glc => UDP-GlcA => UDP-GalA (M00999)
GDP-Man biosynthesis, Fru-6P => GDP-Man (M01000)
GDP-6-deoxy-Tal biosynthesis, GDP-Man => GDP-6-deoxy-Tal (M01019)
